v4.1.2 (Halion1/dFBA-Y.lipo): Reactions with no subsystem (part 4 of 4)
Organism: Yarrowia lipolytica
668 reactions and 183 genes.

- NAD + (R)-3-hydroxyhexanoyl-CoA -> H+ + 3-oxohexanoyl-CoA + NADH in the peroxisome. 3-hydroxyacyl-CoA dehydrogenase (3-oxohexanoyl-CoA) (EC 1.1.1.n12, 4.2.1.119), encoded by YALI0E15378g. PMID 12697341. Reaction included due to bidirectional BLAST with S. cerevisiae gene, added by getModelFromHomology
- H2O + trans-oct-2-enoyl-CoA -> (R)-3-hydroxyoctanoyl-CoA in the peroxisome. 2-enoyl-CoA hydratase (3-hydroxyoctanoyl-CoA) (EC 1.1.1.n12, 4.2.1.119), encoded by YALI0E15378g. PMID 12697341. Reaction included due to bidirectional BLAST with S. cerevisiae gene, added by getModelFromHomology
- NAD + (R)-3-hydroxyoctanoyl-CoA -> H+ + 3-oxooctanoyl-CoA + NADH in the peroxisome. 3-hydroxyacyl-CoA dehydrogenase (3-oxooctanoyl-CoA) (EC 1.1.1.n12, 4.2.1.119), encoded by YALI0E15378g. PMID 12697341. Reaction included due to bidirectional BLAST with S. cerevisiae gene, added by getModelFromHomology
- H2O + trans-icos-2-enoyl-CoA -> (R)-3-hydroxyicosanoyl-CoA in the peroxisome. 2-enoyl-CoA hydratase (3-hydroxyicosanoyl-CoA) (EC 1.1.1.n12, 4.2.1.119), encoded by YALI0E15378g. PMID 12697341. Reaction included due to bidirectional BLAST with S. cerevisiae gene, added by getModelFromHomology
- NAD + (R)-3-hydroxyicosanoyl-CoA -> H+ + 3-oxoicosanoyl-CoA + NADH in the peroxisome. 3-hydroxyacyl-CoA dehydrogenase (3-oxoicosanoyl-CoA) (EC 1.1.1.n12, 4.2.1.119), encoded by YALI0E15378g. PMID 12697341. Reaction included due to bidirectional BLAST with S. cerevisiae gene, added by getModelFromHomology
- H2O + trans-docos-2-enoyl-CoA -> (R)-3-hydroxydocosanoyl-CoA in the peroxisome. 2-enoyl-CoA hydratase (3-hydroxydocosanoyl-CoA) (EC 1.1.1.n12, 4.2.1.119), encoded by YALI0E15378g. PMID 12697341. Reaction included due to bidirectional BLAST with S. cerevisiae gene, added by getModelFromHomology
- NAD + (R)-3-hydroxydocosanoyl-CoA -> H+ + 3-oxodocosanoyl-CoA + NADH in the peroxisome. 3-hydroxyacyl-CoA dehydrogenase (3-oxodocosanoyl-CoA) (EC 1.1.1.n12, 4.2.1.119), encoded by YALI0E15378g. PMID 12697341. Reaction included due to bidirectional BLAST with S. cerevisiae gene, added by getModelFromHomology
- H2O + trans-tetracos-2-enoyl-CoA -> (R)-3-hydroxytetracosanoyl-CoA in the peroxisome. 2-enoyl-CoA hydratase (3-hydroxytetracosanoyl-CoA) (EC 1.1.1.n12, 4.2.1.119), encoded by YALI0E15378g. PMID 12697341. Reaction included due to bidirectional BLAST with S. cerevisiae gene, added by getModelFromHomology
- NAD + (R)-3-hydroxytetracosanoyl-CoA -> H+ + 3-oxotetracosanoyl-CoA + NADH in the peroxisome. 3-hydroxyacyl-CoA dehydrogenase (3-oxotetracosanoyl-CoA) (EC 1.1.1.n12, 4.2.1.119), encoded by YALI0E15378g. PMID 12697341. Reaction included due to bidirectional BLAST with S. cerevisiae gene, added by getModelFromHomology
- H2O + trans-2,cis-9-hexadecadienoyl-CoA -> (R)-3-hydroxy-cis-hexadec-9-enoyl-CoA in the peroxisome. 2-enoyl-CoA hydratase (3-hydroxy-cis-hexadec-9-enoyl-CoA) (EC 1.1.1.n12, 4.2.1.119), encoded by YALI0E15378g. PMID 12697341. Reaction included due to bidirectional BLAST with S. cerevisiae gene, added by getModelFromHomology
- NAD + (R)-3-hydroxy-cis-hexadec-9-enoyl-CoA -> H+ + 3-oxo-cis-hexadec-9-enoyl-CoA + NADH in the peroxisome. 3-hydroxyacyl-CoA dehydrogenase (3-oxo-cis-hexadec-9-enoyl-CoA) (EC 1.1.1.n12, 4.2.1.119), encoded by YALI0E15378g. PMID 12697341. Reaction included due to bidirectional BLAST with S. cerevisiae gene, added by getModelFromHomology
- H2O + trans-2,cis-7-tetradecadienoyl-CoA -> (R)-3-hydroxy-cis-tetradec-7-enoyl-CoA in the peroxisome. 2-enoyl-CoA hydratase (3-hydroxy-cis-tetradec-7-enoyl-CoA) (EC 1.1.1.n12, 4.2.1.119), encoded by YALI0E15378g. PMID 12697341. Reaction included due to bidirectional BLAST with S. cerevisiae gene, added by getModelFromHomology
- NAD + (R)-3-hydroxy-cis-tetradec-7-enoyl-CoA -> H+ + 3-oxo-cis-tetradec-7-enoyl-CoA + NADH in the peroxisome. 3-hydroxyacyl-CoA dehydrogenase (3-oxo-cis-tetradec-7-enoyl-CoA) (EC 1.1.1.n12, 4.2.1.119), encoded by YALI0E15378g. PMID 12697341. Reaction included due to bidirectional BLAST with S. cerevisiae gene, added by getModelFromHomology
- H2O + trans-2,cis-5-dodecadienoyl-CoA -> (R)-3-hydroxy-cis-dodec-5-enoyl-CoA in the peroxisome. 2-enoyl-CoA hydratase (3-hydroxy-cis-dodec-5-enoyl-CoA) (EC 1.1.1.n12, 4.2.1.119), encoded by YALI0E15378g. PMID 12697341. Reaction included due to bidirectional BLAST with S. cerevisiae gene, added by getModelFromHomology
- NAD + (R)-3-hydroxy-cis-dodec-5-enoyl-CoA -> H+ + 3-oxo-cis-dodec-5-enoyl-CoA + NADH in the peroxisome. 3-hydroxyacyl-CoA dehydrogenase (3-oxo-cis-dodec-5-enoyl-CoA) (EC 1.1.1.n12, 4.2.1.119), encoded by YALI0E15378g. PMID 12697341. Reaction included due to bidirectional BLAST with S. cerevisiae gene, added by getModelFromHomology
- H2O + trans-2,cis-9-octadecadienoyl-CoA -> (R)-3-hydroxy-cis-octadec-9-enoyl-CoA in the peroxisome. 2-enoyl-CoA hydratase (3-hydroxy-cis-octadec-9-enoyl-CoA) (EC 1.1.1.n12, 4.2.1.119), encoded by YALI0E15378g. PMID 12697341. Reaction included due to bidirectional BLAST with S. cerevisiae gene, added by getModelFromHomology
- NAD + (R)-3-hydroxy-cis-octadec-9-enoyl-CoA -> H+ + 3-oxo-cis-octadec-9-enoyl-CoA + NADH in the peroxisome. 3-hydroxyacyl-CoA dehydrogenase (3-oxo-cis-octadec-9-enoyl-CoA) (EC 1.1.1.n12, 4.2.1.119), encoded by YALI0E15378g. PMID 12697341. Reaction included due to bidirectional BLAST with S. cerevisiae gene, added by getModelFromHomology
- H2O + trans-2,cis-7-hexadecadienoyl-CoA -> (R)-3-hydroxy-cis-hexadec-7-enoyl-CoA in the peroxisome. 2-enoyl-CoA hydratase (3-hydroxy-cis-hexadec-7-enoyl-CoA) (EC 1.1.1.n12, 4.2.1.119), encoded by YALI0E15378g. PMID 12697341. Reaction included due to bidirectional BLAST with S. cerevisiae gene, added by getModelFromHomology
- NAD + (R)-3-hydroxy-cis-hexadec-7-enoyl-CoA -> H+ + 3-oxo-cis-hexadec-7-enoyl-CoA + NADH in the peroxisome. 3-hydroxyacyl-CoA dehydrogenase (3-oxo-cis-hexadec-7-enoyl-CoA) (EC 1.1.1.n12, 4.2.1.119), encoded by YALI0E15378g. PMID 12697341. Reaction included due to bidirectional BLAST with S. cerevisiae gene, added by getModelFromHomology
- H2O + trans-2,cis-5-tetradecadienoyl-CoA -> (R)-3-hydroxy-cis-tetradec-5-enoyl-CoA in the peroxisome. 2-enoyl-CoA hydratase (3-hydroxy-cis-tetradec-5-enoyl-CoA) (EC 1.1.1.n12, 4.2.1.119), encoded by YALI0E15378g. PMID 12697341. Reaction included due to bidirectional BLAST with S. cerevisiae gene, added by getModelFromHomology
- NAD + (R)-3-hydroxy-cis-tetradec-5-enoyl-CoA -> H+ + 3-oxo-cis-tetradec-5-enoyl-CoA + NADH in the peroxisome. 3-hydroxyacyl-CoA dehydrogenase (3-oxo-cis-tetradec-5-enoyl-CoA) (EC 1.1.1.n12, 4.2.1.119), encoded by YALI0E15378g. PMID 12697341. Reaction included due to bidirectional BLAST with S. cerevisiae gene, added by getModelFromHomology
- malonyl-CoA [cytoplasm] <-> malonyl-CoA [endoplasmic reticulum membrane]. malonyl-CoA transport, cytoplasm-ER membrane, no gene assigned. Modeling reaction required for intercellular transport, gene unknown
- lauroyl-CoA [cytoplasm] <-> lauroyl-CoA [endoplasmic reticulum membrane]. lauroyl-CoA transport, cytoplasm-ER membrane, no gene assigned. Modeling reaction required for intercellular transport, gene unknown
- myristoyl-CoA [cytoplasm] <-> myristoyl-CoA [endoplasmic reticulum membrane]. myristoyl-CoA transport, cytoplasm-ER membrane, no gene assigned. Modeling reaction required for intercellular transport, gene unknown
- palmitoyl-CoA [cytoplasm] <-> palmitoyl-CoA [endoplasmic reticulum membrane]. palmitoyl-CoA transport, cytoplasm-ER membrane, no gene assigned. Modeling reaction required for intercellular transport, gene unknown
- palmitoleoyl-CoA [cytoplasm] <-> palmitoleoyl-CoA [endoplasmic reticulum membrane]. palmitoleoyl-CoA transport, cytoplasm-ER membrane, no gene assigned. Modeling reaction required for intercellular transport, gene unknown
- stearoyl-CoA [cytoplasm] <-> stearoyl-CoA [endoplasmic reticulum membrane]. stearoyl-CoA transport, cytoplasm-ER membrane, no gene assigned. Modeling reaction required for intercellular transport, gene unknown
- oleoyl-CoA [cytoplasm] <-> oleoyl-CoA [endoplasmic reticulum membrane]. oleoyl-CoA transport, cytoplasm-ER membrane, no gene assigned. Modeling reaction required for intercellular transport, gene unknown
- H+ [cytoplasm] <-> H+ [endoplasmic reticulum membrane]. H+ transport, cytoplasm-ER membrane, no gene assigned. Modeling reaction required for intercellular transport, gene unknown
- H2O [cytoplasm] <-> H2O [endoplasmic reticulum membrane]. H2O transport, cytoplasm-ER membrane, no gene assigned. Modeling reaction required for intercellular transport, gene unknown
- CO2 [cytoplasm] <-> CO2 [endoplasmic reticulum membrane]. CO2 transport, cytoplasm-ER membrane, no gene assigned. Modeling reaction required for intercellular transport, gene unknown
- CoA [cytoplasm] <-> CoA [endoplasmic reticulum membrane]. coenzyme A transport, cytoplasm-ER membrane, no gene assigned. Modeling reaction required for intercellular transport, gene unknown
- NADPH [cytoplasm] <-> NADPH [endoplasmic reticulum membrane]. NADPH transport, cytoplasm-ER membrane, no gene assigned. Modeling reaction required for intercellular transport, gene unknown
- NADP(+) [cytoplasm] <-> NADP(+) [endoplasmic reticulum membrane]. NADP(+) transport, cytoplasm-ER membrane, no gene assigned. Modeling reaction required for intercellular transport, gene unknown
- oxygen [cytoplasm] <-> oxygen [endoplasmic reticulum membrane]. O2 transport, cytoplasm-ER membrane, no gene assigned. Modeling reaction required for intercellular transport, gene unknown
- NADH [cytoplasm] <-> NADH [endoplasmic reticulum membrane]. NADH transport, cytoplasm-ER membrane, no gene assigned. Modeling reaction required for intercellular transport, gene unknown
- NAD [cytoplasm] <-> NAD [endoplasmic reticulum membrane]. NAD transport, cytoplasm-ER membrane, no gene assigned. Modeling reaction required for intercellular transport, gene unknown
- glycerol 3-phosphate [cytoplasm] <-> glycerol 3-phosphate [endoplasmic reticulum membrane]. glycerol 3-phosphate transport, cytoplasm-ER membrane, no gene assigned. Modeling reaction required for intercellular transport, gene unknown
- diphosphate [cytoplasm] <-> diphosphate [endoplasmic reticulum membrane]. diphosphate transport, cytoplasm-ER membrane, no gene assigned. Modeling reaction required for intercellular transport, gene unknown
- phosphate [cytoplasm] <-> phosphate [endoplasmic reticulum membrane]. phosphate transport, cytoplasm-ER membrane, no gene assigned. Modeling reaction required for intercellular transport, gene unknown
- CTP [cytoplasm] <-> CTP [endoplasmic reticulum membrane]. CTP transport, cytoplasm-ER membrane, no gene assigned. Modeling reaction required for intercellular transport, gene unknown
- CMP [cytoplasm] <-> CMP [endoplasmic reticulum membrane]. CMP transport, cytoplasm-ER membrane, no gene assigned. Modeling reaction required for intercellular transport, gene unknown
- CDP-ethanolamine [cytoplasm] <-> CDP-ethanolamine [endoplasmic reticulum membrane]. CDP-ethanolamine transport, cytoplasm-ER membrane, no gene assigned. Modeling reaction required for intercellular transport, gene unknown
- CDP-choline [cytoplasm] <-> CDP-choline [endoplasmic reticulum membrane]. CDP-choline transport, cytoplasm-ER membrane, no gene assigned. Modeling reaction required for intercellular transport, gene unknown
- ATP [cytoplasm] <-> ATP [endoplasmic reticulum membrane]. ATP transport, cytoplasm-ER membrane, no gene assigned. Modeling reaction required for intercellular transport, gene unknown
- AMP [cytoplasm] <-> AMP [endoplasmic reticulum membrane]. AMP transport, cytoplasm-ER membrane, no gene assigned. Modeling reaction required for intercellular transport, gene unknown
- lauroyl-CoA [cytoplasm] <-> lauroyl-CoA [lipid particle]. lauroyl-CoA transport, cytoplasm-lipid particle, no gene assigned. Modeling reaction required for intercellular transport, gene unknown
- myristoyl-CoA [cytoplasm] <-> myristoyl-CoA [lipid particle]. myristoyl-CoA transport, cytoplasm-lipid particle, no gene assigned. Modeling reaction required for intercellular transport, gene unknown
- palmitoyl-CoA [cytoplasm] <-> palmitoyl-CoA [lipid particle]. palmitoyl-CoA transport, cytoplasm-lipid particle, no gene assigned. Modeling reaction required for intercellular transport, gene unknown
- palmitoleoyl-CoA [cytoplasm] <-> palmitoleoyl-CoA [lipid particle]. palmitoleoyl-CoA transport, cytoplasm-lipid particle, no gene assigned. Modeling reaction required for intercellular transport, gene unknown
- stearoyl-CoA [cytoplasm] <-> stearoyl-CoA [lipid particle]. stearoyl-CoA transport, cytoplasm-lipid particle, no gene assigned. Modeling reaction required for intercellular transport, gene unknown
- oleoyl-CoA [cytoplasm] <-> oleoyl-CoA [lipid particle]. oleoyl-CoA transport, cytoplasm-lipid particle, no gene assigned. Modeling reaction required for intercellular transport, gene unknown
- glycerol 3-phosphate [cytoplasm] <-> glycerol 3-phosphate [lipid particle]. glycerol 3-phosphate transport, cytoplasm-lipid particle, no gene assigned. Modeling reaction required for intercellular transport, gene unknown
- NADPH [cytoplasm] <-> NADPH [lipid particle]. NADPH transport, cytoplasm-lipid particle, no gene assigned. Modeling reaction required for intercellular transport, gene unknown
- NADP(+) [cytoplasm] <-> NADP(+) [lipid particle]. NADP(+) transport, cytoplasm-lipid particle, no gene assigned. Modeling reaction required for intercellular transport, gene unknown
- ATP [cytoplasm] <-> ATP [lipid particle]. ATP transport, cytoplasm-lipid particle, no gene assigned. Modeling reaction required for intercellular transport, gene unknown
- AMP [cytoplasm] <-> AMP [lipid particle]. AMP transport, cytoplasm-lipid particle, no gene assigned. Modeling reaction required for intercellular transport, gene unknown
- diphosphate [cytoplasm] <-> diphosphate [lipid particle]. diphosphate transport, cytoplasm-lipid particle, no gene assigned. Modeling reaction required for intercellular transport, gene unknown
- H2O [cytoplasm] <-> H2O [lipid particle]. H2O transport, cytoplasm-lipid particle, no gene assigned. Modeling reaction required for intercellular transport, gene unknown
- glycerol [lipid particle] <-> glycerol [cytoplasm]. glycerol transport, lipid particle-cytoplasm, no gene assigned. Modeling reaction required for intercellular transport, gene unknown
- glycerol [cytoplasm] -> glycerol [extracellular]. glycerol transport via channel, encoded by YALI0E05665g or YALI0F00462g. Reaction included due to orthology with S. cerevisiae gene, added by getModelFromHomology
- glycerol [extracellular] + H+ [extracellular] -> glycerol [cytoplasm] + H+ [cytoplasm]. glycerol transport, encoded by YALI0E30283g. PMID 15703210, 21623372. Reaction included due to orthology and bidirectional BLAST with S. cerevisiae gene, added by getModelFromHomology
- glycerol [mitochondrial membrane] <-> glycerol [cytoplasm]. glycerol transport, mm - cy, no gene assigned. Added via addRxnsGenesMets()
- ATP [cytoplasm] <-> ATP [cell envelope]. ATP transport, cytoplasm-cell envelope, no gene assigned. Modeling reaction required for intercellular transport, gene unknown
- ADP [cytoplasm] <-> ADP [cell envelope]. ADP transport, cytoplasm-cell envelope, no gene assigned. Modeling reaction required for intercellular transport, gene unknown
- H+ [cytoplasm] <-> H+ [cell envelope]. H+ transport, cytoplasm-cell envelope, no gene assigned. Modeling reaction required for intercellular transport, gene unknown
- H2O [cytoplasm] <-> H2O [cell envelope]. H2O transport, cytoplasm-cell envelope, no gene assigned. Modeling reaction required for intercellular transport, gene unknown
- phosphate [cytoplasm] <-> phosphate [cell envelope]. phosphate transport, cytoplasm-cell envelope, no gene assigned. Modeling reaction required for intercellular transport, gene unknown
- icosanoyl-CoA [cell envelope] <-> icosanoyl-CoA [cytoplasm]. icosanoyl-CoA transport, cell envelope-cytoplasm, no gene assigned. Modeling reaction required for intercellular transport, gene unknown
- icosanoyl-CoA [cytoplasm] <-> icosanoyl-CoA [endoplasmic reticulum membrane]. icosanoyl-CoA transport, cytoplasm-ER membrane, no gene assigned. Modeling reaction required for intercellular transport, gene unknown
- tetracosanoyl-CoA [cell envelope] <-> tetracosanoyl-CoA [cytoplasm]. tetracosanoyl-CoA transport, cell envelope-cytoplasm, no gene assigned. Modeling reaction required for intercellular transport, gene unknown
- tetracosanoyl-CoA [cytoplasm] <-> tetracosanoyl-CoA [endoplasmic reticulum]. tetracosanoyl-CoA transport, no gene assigned. Modeling reaction required for intercellular transport, gene unknown
- tetracosanoyl-CoA [cytoplasm] <-> tetracosanoyl-CoA [endoplasmic reticulum membrane]. tetracosanoyl-CoA transport, cytoplasm-ER membrane, no gene assigned. Modeling reaction required for intercellular transport, gene unknown
- CoA + ATP + lignoceric acid <-> tetracosanoyl-CoA + AMP + diphosphate in the endoplasmic reticulum membrane. fatty-acid--CoA ligase (lignoceric acid), ER membrane, encoded by YALI0E16016g. PMID 22345606. Reaction included due to orthology and bidirectional BLAST with S. cerevisiae gene, added by getModelFromHomology
- tetracosanoyl-CoA [lipid particle] <-> tetracosanoyl-CoA [cytoplasm]. tetracosanoyl-CoA transport, lipid particle-cytoplasm, no gene assigned. Modeling reaction required for intercellular transport, gene unknown
- hexacosanoyl-CoA [cell envelope] <-> hexacosanoyl-CoA [cytoplasm]. hexacosanoyl-CoA transport, cell envelope-cytoplasm, no gene assigned. Modeling reaction required for intercellular transport, gene unknown
- hexacosanoyl-CoA [cytoplasm] <-> hexacosanoyl-CoA [endoplasmic reticulum]. hexacosanoyl-CoA transport, no gene assigned. Modeling reaction required for intercellular transport, gene unknown
- hexacosanoyl-CoA [cytoplasm] <-> hexacosanoyl-CoA [endoplasmic reticulum membrane]. hexacosanoyl-CoA transport, cytoplasm-ER membrane, no gene assigned. Modeling reaction required for intercellular transport, gene unknown
- CoA + ATP + cerotic acid <-> hexacosanoyl-CoA + AMP + diphosphate in the endoplasmic reticulum membrane. fatty-acid--CoA ligase (cerotic acid), ER membrane, encoded by YALI0E16016g. PMID 22345606. Reaction included due to orthology and bidirectional BLAST with S. cerevisiae gene, added by getModelFromHomology
- hexacosanoyl-CoA [lipid particle] <-> hexacosanoyl-CoA [cytoplasm]. hexacosanoyl-CoA transport, lipid particle-cytoplasm, no gene assigned. Modeling reaction required for intercellular transport, gene unknown
- H2O [cytoplasm] <-> H2O [vacuolar membrane]. H2O transport, cytoplasm-vacuolar membrane, no gene assigned. Modeling reaction required for intercellular transport, gene unknown
- phosphate [cytoplasm] <-> phosphate [vacuolar membrane]. phosphate transport, cytoplasm-vacuolar membrane, no gene assigned. Modeling reaction required for intercellular transport, gene unknown
- H+ [cytoplasm] <-> H+ [vacuolar membrane]. H+ transport, cytoplasm-vacuolar membrane, no gene assigned. Modeling reaction required for intercellular transport, gene unknown
- ATP [cytoplasm] <-> ATP [vacuolar membrane]. ATP transport, cytoplasm-vacuolar membrane, no gene assigned. Modeling reaction required for intercellular transport, gene unknown
- ADP [cytoplasm] <-> ADP [vacuolar membrane]. ADP transport, cytoplasm-vacuolar membrane, no gene assigned. Modeling reaction required for intercellular transport, gene unknown
- CO2 [cytoplasm] <-> CO2 [vacuolar membrane]. carbon dioxide transport, cytoplasm-vacuolar membrane, no gene assigned. Modeling reaction required for intercellular transport, gene unknown
- H2O [cytoplasm] <-> H2O [Golgi membrane]. H2O transport, cytoplasm-Golgi membrane, no gene assigned. Modeling reaction required for intercellular transport, gene unknown
- phosphate [cytoplasm] <-> phosphate [Golgi membrane]. phosphate transport, cytoplasm-Golgi membrane, no gene assigned. Modeling reaction required for intercellular transport, gene unknown
- H+ [cytoplasm] <-> H+ [Golgi membrane]. H+ transport, cytoplasm-Golgi membrane, no gene assigned. Modeling reaction required for intercellular transport, gene unknown
- CO2 [cytoplasm] <-> CO2 [Golgi membrane]. carbon dioxide transport, cytoplasm-Golgi membrane, no gene assigned. Modeling reaction required for intercellular transport, gene unknown
- ATP [cytoplasm] <-> ATP [Golgi membrane]. ATP transport, cytoplasm-Golgi membrane, no gene assigned. Modeling reaction required for intercellular transport, gene unknown
- ADP [cytoplasm] <-> ADP [Golgi membrane]. ADP transport, cytoplasm-Golgi membrane, no gene assigned. Modeling reaction required for intercellular transport, gene unknown
- H2O [cytoplasm] <-> H2O [mitochondrial membrane]. H2O transport, cytoplasm-mitochondrial membrane, no gene assigned. Modeling reaction required for intercellular transport, gene unknown
- CO2 [cytoplasm] <-> CO2 [mitochondrial membrane]. carbon dioxide transport, cytoplasm-mitochondrial membrane, no gene assigned. Modeling reaction required for intercellular transport, gene unknown
- palmitoleoyl-CoA [cytoplasm] <-> palmitoleoyl-CoA [mitochondrial membrane]. palmitoleoyl-CoA transport, cytoplasm-mitochondrial membrane, no gene assigned. Modeling reaction required for intercellular transport, gene unknown
- oleoyl-CoA [cytoplasm] <-> oleoyl-CoA [mitochondrial membrane]. oleoyl-CoA transport, cytoplasm-mitochondrial membrane, no gene assigned. Modeling reaction required for intercellular transport, gene unknown
- CoA [mitochondrial membrane] <-> CoA [cytoplasm]. coenzyme A transport, mitochondrial membrane-cytoplasm, no gene assigned. Modeling reaction required for intercellular transport, gene unknown
- ergosteryl palmitoleate [endoplasmic reticulum membrane] <-> ergosteryl palmitoleate [lipid particle]. ergosteryl palmitoleate transport, ER membrane-lipid particle, no gene assigned. Modeling reaction required for intercellular transport, gene unknown
- ergosteryl oleate [endoplasmic reticulum membrane] <-> ergosteryl oleate [lipid particle]. ergosteryl oleate transport, ER membrane-lipid particle, no gene assigned. Modeling reaction required for intercellular transport, gene unknown
- episteryl palmitoleate [endoplasmic reticulum membrane] <-> episteryl palmitoleate [lipid particle]. episteryl palmitoleate transport, ER membrane-lipid particle, no gene assigned. Modeling reaction required for intercellular transport, gene unknown
- H2O + episteryl palmitoleate -> H+ + palmitoleate + episterol in the lipid particle. episteryl ester hydrolase (16:1), lipid particle (EC 3.1.1.13), encoded by YALI0E00528g or YALI0E32035g. PMID 16835446. Reaction included due to orthology and bidirectional BLAST with S. cerevisiae gene, added by getModelFromHomology
- episteryl oleate [endoplasmic reticulum membrane] <-> episteryl oleate [lipid particle]. episteryl oleate transport, ER membrane-lipid particle, no gene assigned. Modeling reaction required for intercellular transport, gene unknown
- H2O + episteryl oleate -> H+ + oleate + episterol in the lipid particle. episteryl ester hydrolase (18:1), lipid particle (EC 3.1.1.13), encoded by YALI0E00528g or YALI0E32035g. PMID 16835446. Reaction included due to orthology and bidirectional BLAST with S. cerevisiae gene, added by getModelFromHomology
- fecosteryl palmitoleate [endoplasmic reticulum membrane] <-> fecosteryl palmitoleate [lipid particle]. fecosteryl palmitoleate transport, ER membrane-lipid particle, no gene assigned. Modeling reaction required for intercellular transport, gene unknown
- H2O + fecosteryl palmitoleate -> fecosterol + H+ + palmitoleate in the lipid particle. fecosteryl ester hydrolase (16:1), lipid particle (EC 3.1.1.13), encoded by YALI0E00528g or YALI0E32035g. PMID 16835446. Reaction included due to orthology and bidirectional BLAST with S. cerevisiae gene, added by getModelFromHomology
- fecosteryl oleate [endoplasmic reticulum membrane] <-> fecosteryl oleate [lipid particle]. fecosteryl oleate transport, ER membrane-lipid particle, no gene assigned. Modeling reaction required for intercellular transport, gene unknown
- H2O + fecosteryl oleate -> fecosterol + H+ + oleate in the lipid particle. fecosteryl ester hydrolase (18:1), lipid particle (EC 3.1.1.13), encoded by YALI0E00528g or YALI0E32035g. PMID 16835446. Reaction included due to orthology and bidirectional BLAST with S. cerevisiae gene, added by getModelFromHomology
- lanosteryl palmitoleate [endoplasmic reticulum membrane] <-> lanosteryl palmitoleate [lipid particle]. lanosteryl palmitoleate transport, ER membrane-lipid particle, no gene assigned. Modeling reaction required for intercellular transport, gene unknown
- H2O + lanosteryl palmitoleate -> H+ + palmitoleate + lanosterol in the lipid particle. lanosteryl ester hydrolase (16:1), lipid particle (EC 3.1.1.13), encoded by YALI0E00528g or YALI0E32035g. PMID 16835446. Reaction included due to orthology and bidirectional BLAST with S. cerevisiae gene, added by getModelFromHomology
- lanosteryl oleate [endoplasmic reticulum membrane] <-> lanosteryl oleate [lipid particle]. lanosteryl oleate transport, ER membrane-lipid particle, no gene assigned. Modeling reaction required for intercellular transport, gene unknown
- H2O + lanosteryl oleate -> H+ + oleate + lanosterol in the lipid particle. lanosteryl ester hydrolase (18:1), lipid particle (EC 3.1.1.13), encoded by YALI0E00528g or YALI0E32035g. PMID 16835446. Reaction included due to orthology and bidirectional BLAST with S. cerevisiae gene, added by getModelFromHomology
- zymosteryl palmitoleate [endoplasmic reticulum membrane] <-> zymosteryl palmitoleate [lipid particle]. zymosteryl palmitoleate transport, ER membrane-lipid particle, no gene assigned. Modeling reaction required for intercellular transport, gene unknown
- H2O + zymosteryl palmitoleate -> H+ + zymosterol + palmitoleate in the lipid particle. zymosteryl ester hydrolase (16:1), lipid particle (EC 3.1.1.13), encoded by YALI0E00528g or YALI0E32035g. PMID 16835446. Reaction included due to orthology and bidirectional BLAST with S. cerevisiae gene, added by getModelFromHomology
- zymosterol [endoplasmic reticulum membrane] <-> zymosterol [lipid particle]. zymosterol transport, ER membrane-lipid particle, no gene assigned. Modeling reaction required for intercellular transport, gene unknown
- zymosteryl oleate [endoplasmic reticulum membrane] <-> zymosteryl oleate [lipid particle]. zymosteryl oleate transport, ER membrane-lipid particle, no gene assigned. Modeling reaction required for intercellular transport, gene unknown
- H2O + zymosteryl oleate -> H+ + zymosterol + oleate in the lipid particle. zymosteryl ester hydrolase (18:1), lipid particle (EC 3.1.1.13), encoded by YALI0E00528g or YALI0E32035g. PMID 16835446. Reaction included due to orthology and bidirectional BLAST with S. cerevisiae gene, added by getModelFromHomology
- lignoceric acid [cell envelope] <-> lignoceric acid [endoplasmic reticulum membrane]. lignoceric acid transport, cell envelope-ER membrane, no gene assigned. Modeling reaction required for intercellular transport, gene unknown
- lignoceric acid [endoplasmic reticulum membrane] <-> lignoceric acid [lipid particle]. lignoceric acid transport, ER membrane-lipid particle, no gene assigned. Modeling reaction required for intercellular transport, gene unknown
- CoA + ATP + lignoceric acid <-> diphosphate + AMP + tetracosanoyl-CoA in the lipid particle. fatty-acid--CoA ligase (lignoceric acid), lipid particle, encoded by YALI0E16016g. PMID 22345606. Reaction included due to orthology and bidirectional BLAST with S. cerevisiae gene, added by getModelFromHomology
- lignoceric acid [endoplasmic reticulum membrane] <-> lignoceric acid [endoplasmic reticulum]. lignoceric acid transport, ER membrane-ER, no gene assigned. Modeling reaction required for intercellular transport, gene unknown
- cerotic acid [cell envelope] <-> cerotic acid [endoplasmic reticulum membrane]. cerotic acid transport, cell envelope-ER membrane, no gene assigned. Modeling reaction required for intercellular transport, gene unknown
- cerotic acid [endoplasmic reticulum membrane] <-> cerotic acid [lipid particle]. cerotic acid transport, ER membrane-lipid particle, no gene assigned. Modeling reaction required for intercellular transport, gene unknown
- CoA + ATP + cerotic acid <-> diphosphate + AMP + hexacosanoyl-CoA in the lipid particle. fatty-acid--CoA ligase (cerotic acid), lipid particle, encoded by YALI0E16016g. PMID 22345606. Reaction included due to orthology and bidirectional BLAST with S. cerevisiae gene, added by getModelFromHomology
- cerotic acid [endoplasmic reticulum membrane] <-> cerotic acid [endoplasmic reticulum]. cerotic acid transport, ER membrane-ER, no gene assigned. Modeling reaction required for intercellular transport, gene unknown
- zymosteryl palmitoleate [endoplasmic reticulum membrane] <-> zymosteryl palmitoleate [cell envelope]. zymosteryl palmitoleate transport, ER membrane-cell envelope, no gene assigned. Modeling reaction required for intercellular transport, gene unknown
- H2O + zymosteryl palmitoleate -> H+ + zymosterol + palmitoleate in the cell envelope. zymosteryl ester hydrolase (16:1), cell envelope (EC 3.1.1.13), encoded by YALI0E00528g or YALI0E32035g. PMID 15632184. Reaction included due to orthology and bidirectional BLAST with S. cerevisiae gene, added by getModelFromHomology
- zymosterol [cell envelope] <-> zymosterol [cytoplasm]. zymosterol transport, no gene assigned. Modeling reaction required for intercellular transport, gene unknown
- zymosterol [cytoplasm] <-> zymosterol [endoplasmic reticulum membrane]. zymosterol transport, cytoplasm-ER membrane, no gene assigned. Modeling reaction required for intercellular transport, gene unknown
- zymosteryl oleate [endoplasmic reticulum membrane] <-> zymosteryl oleate [cell envelope]. zymosteryl oleate transport, ER membrane-cell envelope, no gene assigned. Modeling reaction required for intercellular transport, gene unknown
- H2O + zymosteryl oleate -> H+ + zymosterol + oleate in the cell envelope. zymosteryl ester hydrolase (18:1), cell envelope (EC 3.1.1.13), encoded by YALI0E00528g or YALI0E32035g. PMID 15632184. Reaction included due to orthology and bidirectional BLAST with S. cerevisiae gene, added by getModelFromHomology
- phosphate [endoplasmic reticulum] -> phosphate [endoplasmic reticulum membrane]. phosphate transport, ER-ER membrane, no gene assigned. Modeling reaction required for intercellular transport, gene unknown
- H+ [mitochondrion] <-> H+ [mitochondrial membrane]. H+ transport, mitochondrion-mitochondrial membrane, no gene assigned. Modeling reaction required for intercellular transport, gene unknown
- CMP [mitochondrion] <-> CMP [mitochondrial membrane]. CMP transport, mitochondrion-mitochondrial membrane, no gene assigned. Modeling reaction required for intercellular transport, gene unknown
- phosphate [mitochondrion] <-> phosphate [mitochondrial membrane]. phosphate transport, mitochondrion-mitochondrial membrane, no gene assigned. Modeling reaction required for intercellular transport, gene unknown
- diphosphate [mitochondrion] <-> diphosphate [mitochondrial membrane]. diphosphate transport, mitochondrion-mitochondrial membrane, no gene assigned. Modeling reaction required for intercellular transport, gene unknown
- phosphatidyl-L-serine [endoplasmic reticulum membrane] <-> phosphatidyl-L-serine [cytoplasm]. phosphatidyl-L-serine transport, ER membrane-cytoplasm, no gene assigned. Modeling reaction required for intercellular transport, gene unknown
- phosphatidylcholine [endoplasmic reticulum membrane] <-> phosphatidylcholine [cytoplasm]. phosphatidylcholine transport, ER membrane-cytoplasm, no gene assigned. Modeling reaction required for intercellular transport, gene unknown
- phosphatidylethanolamine [endoplasmic reticulum membrane] <-> phosphatidylethanolamine [cytoplasm]. phosphatidylethanolamine transport, ER membrane-cytoplasm, no gene assigned. Modeling reaction required for intercellular transport, gene unknown
- triglyceride [endoplasmic reticulum membrane] <-> triglyceride [cytoplasm]. triglyceride transport, ER membrane-cytoplasm, no gene assigned. Modeling reaction required for intercellular transport, gene unknown
- acyl-CoA + sn-2-acyl-1-lysophosphatidylinositol <-> CoA + 1-phosphatidyl-1D-myo-inositol in the endoplasmic reticulum membrane. lysoPI acyltransferase, ER membrane (EC 2.3.-.-), encoded by YALI0F02937g. PMID 22345606. Reaction included due to bidirectional BLAST with S. cerevisiae gene, collapsed lipid metabolism
- 1-acylglycerophosphocholine + acyl-CoA -> CoA + phosphatidylcholine in the mitochondrial membrane. lysoPC acyltransferase, mitochondrial membrane, no gene assigned. Collapsed lipid metabolism
- H2O + 1-phosphatidyl-1D-myo-inositol 3,5-bisphosphate -> phosphate + 1-phosphatidyl-1D-myo-inositol 3-phosphate in the vacuolar membrane. PI 3,5-P2 phosphatase (EC 3.1.3.-), encoded by YALI0E33099g and YALI0B22682g. PMID 22345606. Reaction included due to bidirectional BLAST with S. cerevisiae gene, collapsed lipid metabolism
- H2O + 1-acyl-sn-glycerol 3-phosphate -> phosphate + 1-monoglyceride in the cytoplasm. lysoPA phosphatase, cytoplasm, encoded by YALI0F26785g. PMID 22345606. Reaction included due to bidirectional BLAST with S. cerevisiae gene, collapsed lipid metabolism
- H2O + 1-acyl-sn-glycerol 3-phosphate -> phosphate + 1-monoglyceride in the Golgi membrane. lysoPA phosphatase, Golgi membrane (EC 3.1.3.-, 3.1.3.4), encoded by YALI0B14531g. PMID 22345606. Reaction included due to bidirectional BLAST with S. cerevisiae gene, collapsed lipid metabolism
- ATP + phosphatidate <-> ADP + 1,2-diacylglycerol 3-diphosphate in the vacuolar membrane. PA kinase, vacuolar membrane, no gene assigned. Collapsed lipid metabolism
- CoA + ATP + linoleate <-> AMP + diphosphate + linoleoyl-CoA in the endoplasmic reticulum membrane. fatty-acid--CoA ligase (octadecadienoate), ER membrane, encoded by YALI0D17864g. Manual curation from iYali4
- CoA + ATP + linoleate <-> diphosphate + AMP + linoleoyl-CoA in the lipid particle. fatty-acid--CoA ligase (octadecadienoate), lipid particle, encoded by YALI0D17864g. Manual curation from iYali4
- ATP + CoA + linoleate <-> AMP + diphosphate + linoleoyl-CoA in the peroxisome. fatty-acid--CoA ligase (octadecadienoate), peroxisome (EC 6.2.1.3), encoded by YALI0E16016g. Manual curation from iYali4
- Propionate [extracellular] -> Propionate [cytoplasm]. Propionate Extracellular Transporter, encoded by MFS1.
- Propionate -> Propionyl-CoA in the cytoplasm. Propionate CoA-transferase, no gene assigned.
- Propionyl-CoA + oxygen -> hydrogen peroxide + Propenoyl-CoA in the cytoplasm. propanoyl-CoA: electron-transfer flavoprotein 2,3-oxidoreductase, encoded by P06149.3.
- Propenoyl-CoA -> 3-hydroxypropionyl-CoA + H2O in the cytoplasm. 3-hydroxypropionyl-CoA hydrolyase, no gene assigned.
- 3-hydroxypropionyl-CoA + diphosphate + AMP -> CoA + ATP + 3-Hydroxypropanoate in the cytoplasm. 3-hydroxypropionate:CoA ligase (AMP-forming), no gene assigned.
- 3-Hydroxypropanoate + NAD -> NADH + H+ + 3-oxopropanoate in the cytoplasm. 3-hydroxypropanoate:NAD+ oxidoreductase, no gene assigned.
- 3-oxopropanoate + NAD + CoA -> NADH + H+ + acetyl-CoA + CO2 in the cytoplasm. 3-Oxopropanoate:NAD+ oxidoreductase (decarboxylating, CoA-acetylating), no gene assigned.
- acetyl-CoA [cytoplasm] <-> acetyl-CoA [nucleus]. acetyl-CoA transport, no gene assigned. Modeling reaction required for intercellular transport, gene unknown
- Propionyl-CoA [cytoplasm] -> propionyl-CoA [mitochondrion]. Propionyl-CoA transporter [c] - [m], no gene assigned.
- propionyl-CoA + ATP -> ADP + (S)-Methylmalonyl-CoA in the mitochondrion. Propionyl-CoA carboxylase, no gene assigned.
- (S)-Methylmalonyl-CoA -> (R)-Methylmalonyl-CoA in the mitochondrion. Methylmalonyl-CoA epimerase, no gene assigned.
- (R)-Methylmalonyl-CoA -> succinyl-CoA in the mitochondrion. (R)-Methylmalonyl-CoA CoA-carbonylmutase, no gene assigned.
- H2O + 1,2-diacylglycerol 3-diphosphate -> H+ + phosphate + phosphatidate in the Golgi membrane. DGPP phosphatase (EC 3.1.3.-, 3.1.3.4), encoded by YALI0B14531g. PMID 22345606. Reaction included due to bidirectional BLAST with S. cerevisiae gene, collapsed lipid metabolism
- ATP + phosphatidate <-> ADP + 1,2-diacylglycerol 3-diphosphate in the Golgi membrane. PA kinase, Golgi membrane, no gene assigned. Collapsed lipid metabolism